Pathway: Carbon fixation in photosynthetic organisms - Vibrio cholerae O27 10432-62
KEGG pathway vcz00710
Organism: Vibrio cholerae O27 10432-62 (Prokaryotes > Bacteria > other Gammaproteobacteria > Vibrio)
Derived from the reference map by orthology, which does not show that the pathway is active here.
Class: Metabolism > Energy metabolism

[CAM (Crassulacean acid metabolism), dark (module M00168, complete in this genome)]
(1) Phosphoenolpyruvate + CO2 => Oxaloacetate. Orthophosphate + Oxaloacetate <=> H2O + Phosphoenolpyruvate + CO2 (R00345, EC 4.1.1.31). Catalysed by phosphoenolpyruvate carboxylase: VAB027_245.
(2) Oxaloacetate => (S)-Malate. (S)-Malate + NAD+ <=> Oxaloacetate + NADH + H+ (R00342, EC 1.1.1.37). Catalysed by malate dehydrogenase: mdh (VAB027_3399).

[Reductive pentose phosphate cycle (Calvin cycle) (module M00165, partly present)]
(1) CO2 + D-Ribulose 1,5-bisphosphate => 3-Phospho-D-glycerate. Reaction R00024. No gene is listed for this step.
(2) 3-Phospho-D-glycerate => 3-Phospho-D-glyceroyl phosphate. ATP + 3-Phospho-D-glycerate <=> ADP + 3-Phospho-D-glyceroyl phosphate (R01512, EC 2.7.2.3). Catalysed by phosphoglycerate kinase: VAB027_3346.
(3) 3-Phospho-D-glyceroyl phosphate => D-Glyceraldehyde 3-phosphate. D-Glyceraldehyde 3-phosphate + Orthophosphate + NAD+ <=> 3-Phospho-D-glyceroyl phosphate + NADH + H+ (R01061, EC 1.2.1.12). Catalysed by glyceraldehyde 3-phosphate dehydrogenase (phosphorylating): gap (VAB027_346), gap (VAB027_2634).
(4) D-Glyceraldehyde 3-phosphate <=> Glycerone phosphate (R01015, EC 5.3.1.1). Catalysed by triosephosphate isomerase (TIM): tpiA (VAB027_225).
(5) D-Glyceraldehyde 3-phosphate + Glycerone phosphate => D-Fructose 1,6-bisphosphate. D-Fructose 1,6-bisphosphate <=> Glycerone phosphate + D-Glyceraldehyde 3-phosphate (R01068, EC 4.1.2.13). Catalysed by fructose-bisphosphate aldolase, class II: fbaA (VAB027_3345).
(6) D-Fructose 1,6-bisphosphate => D-Fructose 6-phosphate. D-Fructose 1,6-bisphosphate + H2O <=> D-Fructose 6-phosphate + Orthophosphate (R00762, EC 3.1.3.11). Catalysed by fructose-1,6-bisphosphatase I: VAB027_1324.
(7) D-Fructose 6-phosphate + D-Glyceraldehyde 3-phosphate <=> D-Erythrose 4-phosphate + D-Xylulose 5-phosphate (R01067, EC 2.2.1.1). Catalysed by transketolase: tkt (VAB027_3350), tkt (VAB027_543).
(8) D-Erythrose 4-phosphate + Glycerone phosphate => Sedoheptulose 1,7-bisphosphate. Sedoheptulose 1,7-bisphosphate <=> Glycerone phosphate + D-Erythrose 4-phosphate (R01829, EC 4.1.2.13). Catalysed by fructose-bisphosphate aldolase, class II: fbaA.
(9) From the product of step 7: D-Erythrose 4-phosphate + D-Fructose 6-phosphate => Sedoheptulose 7-phosphate + D-Glyceraldehyde 3-phosphate. Sedoheptulose 7-phosphate + D-Glyceraldehyde 3-phosphate <=> D-Erythrose 4-phosphate + D-Fructose 6-phosphate (R08575, EC 2.2.1.2). Catalysed by transaldolase: tal (VAB027_544).
(10) From the product of step 8: Sedoheptulose 1,7-bisphosphate => Sedoheptulose 7-phosphate. Reaction R01845. No gene is listed for this step.
(11) Sedoheptulose 7-phosphate + D-Glyceraldehyde 3-phosphate <=> D-Ribose 5-phosphate + D-Xylulose 5-phosphate (R01641, EC 2.2.1.1). Catalysed by transketolase: tkt.
(12) D-Ribose 5-phosphate <=> D-Ribulose 5-phosphate (R01056, EC 5.3.1.6). Catalysed by ribose 5-phosphate isomerase A: rpiA (VAB027_3104).
(13) From the product of step 11: D-Xylulose 5-phosphate => D-Ribulose 5-phosphate. D-Ribulose 5-phosphate <=> D-Xylulose 5-phosphate (R01529, EC 5.1.3.1). Catalysed by ribulose-phosphate 3-epimerase: rpe (VAB027_265).
(14) D-Ribulose 5-phosphate => D-Ribulose 1,5-bisphosphate. ATP + D-Ribulose 5-phosphate <=> ADP + D-Ribulose 1,5-bisphosphate (R01523, EC 2.7.1.19). Catalysed by phosphoribulokinase: VAB027_1257.

[Further reactions]
  Oxaloacetate => Phosphoenolpyruvate. ATP + Oxaloacetate <=> ADP + Phosphoenolpyruvate + CO2 (R00341, EC 4.1.1.49). Catalysed by phosphoenolpyruvate carboxykinase (ATP): pckA (VAB027_156).
  (S)-Malate <=> Pyruvate + CO2. (S)-Malate + NADP+ <=> Pyruvate + CO2 + NADPH + H+ (R00216, EC 1.1.1.40). Catalysed by malate dehydrogenase (oxaloacetate-decarboxylating)(NADP+): VAB027_215.

[Modules complete in this genome]
  CAM (Crassulacean acid metabolism), dark (M00168)
